Organism: Saccharomyces cerevisiae S288C
Source: YMDB

Proteins
Probable 1-acyl-sn-glycerol-3-phosphate acyltransferase (SLC1, YDL052C, P33333); Glycerol-3-phosphate O-acyltransferase 1 (GPT1, YBL011W, P32784); Glycerol-3-phosphate O-acyltransferase 2 (GPT2, YKR067W, P36148); Lysophospholipid acyltransferase (ALE1, YOR175C, Q08548); CDP-diacylglycerol--glycerol-3-phosphate 3-phosphatidyltransferase (PGS1, YCL004W, P25578); Phosphatidate cytidylyltransferase (CDS1, YBR029C, P38221); Cardiolipin synthase (CRD1, YDL142C, Q07560); Lipase 5 (TGL5, YOR081C, Q12043); Lipase 4 (TGL4, YKR089C, P36165); Phosphatidylglycerophosphatase GEP4, mitochondrial (GEP4, YHR100C, P38812); Taz1p (N1NWI7); Cld1p (N1P9W4); Mitochondrial distribution and morphology protein 35 (MDM35, YKL053C-A, O60200); Mitochondrial distribution and morphology protein 10 (MDM10, YAL010C, P18409); Maintenance of mitochondrial morphology protein 1 (MMM1, YLL006W, P41800); Mitochondrial distribution and morphology protein 34 (MDM34, YGL219C, P53083); Phosphatidate cytidylyltransferase, mitochondrial (TAM41, YGR046W, P53230); Protein UPS1, mitochondrial (UPS1, YLR193C, Q05776); Lysophosphatidic acid:oleoyl-CoA acyltransferase 1 (LOA1, YPR139C, Q06508); Mitochondrial distribution and morphology protein 12 (MDM12, YOL009C, Q92328)

Metabolites
Coenzyme A; Glycerol 3-phosphate; Pyrophosphate; LPA(16:0/0:0); Cytidine triphosphate; Palmityl-CoA; Dihydroxyacetone phosphate; Cytidine monophosphate; NADPH; NADP; hexadec-2-enoyl-CoA; palmitoyl-CoA; hydron; water; phosphate; PA(16:0/16:1(9Z)); CL(12:0/14:1(9Z)/15:1(11Z)/27:1(11Z)); 1-MLCL(0:0/16:0/16:0/16:0); 2-MLCL(16:0/16:0/16:0/0:0); CDP-DG(12:0/14:1(9Z)); CDP-DG(15:1(11Z)/27:1(11Z)); PA(12:0/14:1(9Z)); PGP(16:0/16:0); PG(16:0/16:0); Glycerone phosphate

Reactions of these enzymes among the pathway's metabolites
1. PA(12:0/14:1(9Z)) + Hydrogen Ion + Cytidine triphosphate => Pyrophosphate + CDP-DG(12:0/14:1(9Z)); enzyme: Phosphatidate cytidylyltransferase (CDS1), Phosphatidate cytidylyltransferase, mitochondrial (TAM41)
2. CDP-DG(12:0/14:1(9Z)) + Glycerol 3-phosphate => PGP(16:0/16:0) + Hydrogen Ion + Cytidine monophosphate; enzyme: CDP-diacylglycerol--glycerol-3-phosphate 3-phosphatidyltransferase (PGS1)
3. PGP(16:0/16:0) + water => phosphate + PG(16:0/16:0); enzyme: Phosphatidylglycerophosphatase GEP4, mitochondrial (GEP4)
4. PG(16:0/16:0) + CDP-DG(15:1(11Z)/27:1(11Z)) => Cytidine monophosphate + Hydrogen Ion + CL(12:0/14:1(9Z)/15:1(11Z)/27:1(11Z)); enzyme: Cardiolipin synthase (CRD1)
5. CL(12:0/14:1(9Z)/15:1(11Z)/27:1(11Z)) => 1-MLCL(0:0/16:0/16:0/16:0); enzyme: Cld1p (N1P9W4)
6. 2-MLCL(16:0/16:0/16:0/0:0) => CL(12:0/14:1(9Z)/15:1(11Z)/27:1(11Z)); enzyme: Taz1p (N1NWI7)

Pathway: Cardiolipin Biosynthesis CL(12:0/14:1(9Z)/15:1(11Z)/27:1(11Z)) (PW006627)